Biosynthesis of secondary metabolites - Rhodococcus sp. B7740 (part 1 of 3)
KEGG pathway rhb01110
Organism: Rhodococcus sp. B7740 (Prokaryotes > Bacteria > Actinomycetota > Rhodococcus)
Projected from a reference pathway through KEGG orthologs, so not all of it need apply to this organism.
Class: Pathway map

## Valine/isoleucine biosynthesis, pyruvate => valine / 2-oxobutanoate => isoleucine (module M00019, complete in this genome)
(1) Pyruvate <=> (S)-2-Acetolactate. (S)-2-Acetolactate + CO2 <=> 2 Pyruvate (R00226, EC 2.2.1.6). Catalysed by acetolactate synthase I/II/III large subunit: NY08_1504; acetolactate synthase I/III small subunit: NY08_1503.
(2) (S)-2-Acetolactate <=> 3-Hydroxy-3-methyl-2-oxobutanoic acid (R05071, EC 1.1.1.86). Catalysed by ketol-acid reductoisomerase: NY08_1502.
(3) 3-Hydroxy-3-methyl-2-oxobutanoic acid <=> (R)-2,3-Dihydroxy-3-methylbutanoate. (R)-2,3-Dihydroxy-3-methylbutanoate + NADP+ <=> 3-Hydroxy-3-methyl-2-oxobutanoic acid + NADPH + H+ (R04440, EC 1.1.1.86). Catalysed by ketol-acid reductoisomerase: NY08_1502.
  Alternative to steps 2-3: (S)-2-Acetolactate => (R)-2,3-Dihydroxy-3-methylbutanoate. (R)-2,3-Dihydroxy-3-methylbutanoate + NADP+ <=> (S)-2-Acetolactate + NADPH + H+ (R04439, EC 1.1.1.86). Catalysed by ketol-acid reductoisomerase: NY08_1502.
(4) (R)-2,3-Dihydroxy-3-methylbutanoate <=> 3-Methyl-2-oxobutanoic acid. (R)-2,3-Dihydroxy-3-methylbutanoate <=> 3-Methyl-2-oxobutanoic acid + H2O (R04441, EC 4.2.1.9). Catalysed by dihydroxy-acid dehydratase: NY08_1506, NY08_3377.
(5) 3-Methyl-2-oxobutanoic acid <=> L-Valine. L-Valine + 2-Oxoglutarate <=> 3-Methyl-2-oxobutanoic acid + L-Glutamate (R01214, EC 2.6.1.42). Catalysed by branched-chain amino acid aminotransferase: NY08_3825, NY08_640.
(6) New starting compound: 2-Oxobutanoate <=> (S)-2-Aceto-2-hydroxybutanoate. Pyruvate + 2-Oxobutanoate <=> (S)-2-Aceto-2-hydroxybutanoate + CO2 (R08648, EC 2.2.1.6). Catalysed by acetolactate synthase I/II/III large subunit: NY08_1504; acetolactate synthase I/III small subunit: NY08_1503.
(7) (S)-2-Aceto-2-hydroxybutanoate <=> (R)-3-Hydroxy-3-methyl-2-oxopentanoate (R05069, EC 1.1.1.86). Catalysed by ketol-acid reductoisomerase: NY08_1502.
(8) (R)-3-Hydroxy-3-methyl-2-oxopentanoate <=> (R)-2,3-Dihydroxy-3-methylpentanoate. (R)-2,3-Dihydroxy-3-methylpentanoate + NADP+ <=> (R)-3-Hydroxy-3-methyl-2-oxopentanoate + NADPH + H+ (R05068, EC 1.1.1.86). Catalysed by ketol-acid reductoisomerase: NY08_1502.
(9) (R)-2,3-Dihydroxy-3-methylpentanoate <=> (S)-3-Methyl-2-oxopentanoic acid. (R)-2,3-Dihydroxy-3-methylpentanoate <=> (S)-3-Methyl-2-oxopentanoic acid + H2O (R05070, EC 4.2.1.9). Catalysed by dihydroxy-acid dehydratase: NY08_1506, NY08_3377.
(10) (S)-3-Methyl-2-oxopentanoic acid <=> L-Isoleucine. L-Isoleucine + 2-Oxoglutarate <=> (S)-3-Methyl-2-oxopentanoic acid + L-Glutamate (R02199, EC 2.6.1.42). Catalysed by branched-chain amino acid aminotransferase: NY08_3825, NY08_640.

## Histidine biosynthesis, PRPP => histidine (module M00026, complete in this genome)
(1) 5-Phospho-alpha-D-ribose 1-diphosphate <=> 1-(5-Phospho-D-ribosyl)-ATP. 1-(5-Phospho-D-ribosyl)-ATP + Diphosphate <=> ATP + 5-Phospho-alpha-D-ribose 1-diphosphate (R01071, EC 2.4.2.17). Catalysed by ATP phosphoribosyltransferase: NY08_1018.
(2) 1-(5-Phospho-D-ribosyl)-ATP <=> Phosphoribosyl-AMP. 1-(5-Phospho-D-ribosyl)-ATP + H2O <=> Phosphoribosyl-AMP + Diphosphate (R04035, EC 3.6.1.31). Catalysed by phosphoribosyl-ATP pyrophosphohydrolase: NY08_1019.
(3) Phosphoribosyl-AMP <=> 5-(5-Phospho-D-ribosylaminoformimino)-1-(5-phosphoribosyl)-imidazole-4-carboxamide. Phosphoribosyl-AMP + H2O <=> 5-(5-Phospho-D-ribosylaminoformimino)-1-(5-phosphoribosyl)-imidazole-4-carboxamide (R04037, EC 3.5.4.19). Catalysed by phosphoribosyl-AMP cyclohydrolase: NY08_771.
(4) 5-(5-Phospho-D-ribosylaminoformimino)-1-(5-phosphoribosyl)-imidazole-4-carboxamide <=> N-(5'-Phospho-D-1'-ribulosylformimino)-5-amino-1-(5''-phospho-D-ribosyl)-4-imidazolecarboxamide (R04640, EC 5.3.1.16). Catalysed by phosphoribosyl isomerase A: NY08_768.
(5) N-(5'-Phospho-D-1'-ribulosylformimino)-5-amino-1-(5''-phospho-D-ribosyl)-4-imidazolecarboxamide <=> D-erythro-1-(Imidazol-4-yl)glycerol 3-phosphate. N-(5'-Phospho-D-1'-ribulosylformimino)-5-amino-1-(5''-phospho-D-ribosyl)-4-imidazolecarboxamide + L-Glutamine <=> D-erythro-1-(Imidazol-4-yl)glycerol 3-phosphate + 1-(5'-Phosphoribosyl)-5-amino-4-imidazolecarboxamide + L-Glutamate (R04558, EC 4.3.2.10). Catalysed by imidazole glycerol-phosphate synthase subunit HisF: NY08_770; imidazole glycerol-phosphate synthase subunit HisH: NY08_765.
(6) D-erythro-1-(Imidazol-4-yl)glycerol 3-phosphate <=> 3-(Imidazol-4-yl)-2-oxopropyl phosphate. D-erythro-1-(Imidazol-4-yl)glycerol 3-phosphate <=> 3-(Imidazol-4-yl)-2-oxopropyl phosphate + H2O (R03457, EC 4.2.1.19). Catalysed by imidazoleglycerol-phosphate dehydratase: NY08_763.
(7) 3-(Imidazol-4-yl)-2-oxopropyl phosphate <=> L-Histidinol phosphate. L-Histidinol phosphate + 2-Oxoglutarate <=> 3-(Imidazol-4-yl)-2-oxopropyl phosphate + L-Glutamate (R03243, EC 2.6.1.9). Catalysed by histidinol-phosphate aminotransferase: NY08_3957, NY08_607, NY08_762.
(8) L-Histidinol phosphate <=> L-Histidinol. L-Histidinol phosphate + H2O <=> L-Histidinol + Orthophosphate (R03013, EC 3.1.3.15). Catalysed by histidinol-phosphatase: NY08_105, NY08_1593.
(9) L-Histidinol <=> L-Histidinal. L-Histidinol + NAD+ <=> L-Histidinal + NADH + H+ (R03012, EC 1.1.1.23). Catalysed by histidinol dehydrogenase: NY08_761.
(10) L-Histidinal <=> L-Histidine. L-Histidinal + H2O + NAD+ <=> L-Histidine + NADH + H+ (R01163, EC 1.1.1.23). Catalysed by histidinol dehydrogenase: NY08_761.

## C5 isoprenoid biosynthesis, non-mevalonate pathway (module M00096, complete in this genome)
(1) D-Glyceraldehyde 3-phosphate + Pyruvate <=> 1-Deoxy-D-xylulose 5-phosphate. Pyruvate + D-Glyceraldehyde 3-phosphate <=> 1-Deoxy-D-xylulose 5-phosphate + CO2 (R05636, EC 2.2.1.7). Catalysed by 1-deoxy-D-xylulose-5-phosphate synthase: NY08_1215.
(2) 1-Deoxy-D-xylulose 5-phosphate <=> 2-C-Methyl-D-erythritol 4-phosphate. 2-C-Methyl-D-erythritol 4-phosphate + NADP+ <=> 1-Deoxy-D-xylulose 5-phosphate + NADPH + H+ (R05688, EC 1.1.1.267). Catalysed by 1-deoxy-D-xylulose-5-phosphate reductoisomerase: NY08_1419.
(3) 2-C-Methyl-D-erythritol 4-phosphate <=> 4-(Cytidine 5'-diphospho)-2-C-methyl-D-erythritol. 2-C-Methyl-D-erythritol 4-phosphate + CTP <=> 4-(Cytidine 5'-diphospho)-2-C-methyl-D-erythritol + Diphosphate (R05633, EC 2.7.7.60). Catalysed by 2-C-methyl-D-erythritol 4-phosphate cytidylyltransferase: NY08_4435.
(4) 4-(Cytidine 5'-diphospho)-2-C-methyl-D-erythritol <=> 2-Phospho-4-(cytidine 5'-diphospho)-2-C-methyl-D-erythritol. 4-(Cytidine 5'-diphospho)-2-C-methyl-D-erythritol + ATP <=> 2-Phospho-4-(cytidine 5'-diphospho)-2-C-methyl-D-erythritol + ADP (R05634, EC 2.7.1.148). Catalysed by 4-diphosphocytidyl-2-C-methyl-D-erythritol kinase: NY08_2345.
(5) 2-Phospho-4-(cytidine 5'-diphospho)-2-C-methyl-D-erythritol <=> 2-C-Methyl-D-erythritol 2,4-cyclodiphosphate. 2-Phospho-4-(cytidine 5'-diphospho)-2-C-methyl-D-erythritol <=> 2-C-Methyl-D-erythritol 2,4-cyclodiphosphate + CMP (R05637, EC 4.6.1.12). Catalysed by 2-C-methyl-D-erythritol 2,4-cyclodiphosphate synthase: NY08_4436.
(6) 2-C-Methyl-D-erythritol 2,4-cyclodiphosphate <=> 1-Hydroxy-2-methyl-2-butenyl 4-diphosphate. 2-C-Methyl-D-erythritol 2,4-cyclodiphosphate + 2 Reduced ferredoxin <=> 1-Hydroxy-2-methyl-2-butenyl 4-diphosphate + H2O + 2 Oxidized ferredoxin (R08689, EC 1.17.7.1). Catalysed by (E)-4-hydroxy-3-methylbut-2-enyl-diphosphate synthase: NY08_1417. Alternatively: 1-Hydroxy-2-methyl-2-butenyl 4-diphosphate + H2O + Oxidized flavodoxin <=> 2-C-Methyl-D-erythritol 2,4-cyclodiphosphate + Reduced flavodoxin (R10859, EC 1.17.7.3). Catalysed by (E)-4-hydroxy-3-methylbut-2-enyl-diphosphate synthase: NY08_1417.
(7) 1-Hydroxy-2-methyl-2-butenyl 4-diphosphate <=> Isopentenyl diphosphate. 1-Hydroxy-2-methyl-2-butenyl 4-diphosphate + 2 Reduced ferredoxin + 2 H+ <=> Isopentenyl diphosphate + 2 Oxidized ferredoxin + H2O (R05884, EC 1.17.7.4). Catalysed by 4-hydroxy-3-methylbut-2-en-1-yl diphosphate reductase: NY08_4964.
(8) Isopentenyl diphosphate <=> Dimethylallyl diphosphate (R01123, EC 5.3.3.2). Catalysed by isopentenyl-diphosphate Delta-isomerase: NY08_910.

## Siroheme biosynthesis, glutamyl-tRNA => siroheme (module M00846, complete in this genome)
(1) L-Glutamyl-tRNA(Glu) <=> (S)-4-Amino-5-oxopentanoate. L-Glutamyl-tRNA(Glu) + NADPH + H+ <=> (S)-4-Amino-5-oxopentanoate + tRNA(Glu) + NADP+ (R04109, EC 1.2.1.70). Catalysed by glutamyl-tRNA reductase: NY08_4748.
(2) (S)-4-Amino-5-oxopentanoate <=> 5-Aminolevulinate. 5-Aminolevulinate <=> (S)-4-Amino-5-oxopentanoate (R02272, EC 5.4.3.8). Catalysed by glutamate-1-semialdehyde 2,1-aminomutase: NY08_4772.
(3) 5-Aminolevulinate <=> Porphobilinogen. 2 5-Aminolevulinate <=> Porphobilinogen + 2 H2O (R00036, EC 4.2.1.24). Catalysed by porphobilinogen synthase: NY08_4752.
(4) Porphobilinogen <=> Hydroxymethylbilane. 4 Porphobilinogen + H2O <=> Hydroxymethylbilane + 4 Ammonia (R00084, EC 2.5.1.61). Catalysed by hydroxymethylbilane synthase: NY08_4749.
(5) Hydroxymethylbilane <=> Uroporphyrinogen III. Hydroxymethylbilane <=> Uroporphyrinogen III + H2O (R03165, EC 4.2.1.75). Catalysed by uroporphyrinogen-III synthase: NY08_1626, NY08_2504; uroporphyrinogen III methyltransferase / synthase: NY08_4751.
(6) Uroporphyrinogen III <=> Precorrin 2. 2 S-Adenosyl-L-methionine + Uroporphyrinogen III <=> 2 S-Adenosyl-L-homocysteine + Precorrin 2 (R03194, EC 2.1.1.107). Catalysed by uroporphyrin-III C-methyltransferase / precorrin-2 dehydrogenase / sirohydrochlorin ferrochelatase: NY08_1396; uroporphyrinogen III methyltransferase / synthase: NY08_4751.
(7) Precorrin 2 <=> Sirohydrochlorin. Precorrin 2 + NAD+ <=> Sirohydrochlorin + NADH + H+ (R03947, EC 1.3.1.76). Catalysed by uroporphyrin-III C-methyltransferase / precorrin-2 dehydrogenase / sirohydrochlorin ferrochelatase: NY08_1396.
(8) Sirohydrochlorin <=> Siroheme. Siroheme + 2 H+ <=> Fe2+ + Sirohydrochlorin (R02864, EC 4.99.1.4). Catalysed by uroporphyrin-III C-methyltransferase / precorrin-2 dehydrogenase / sirohydrochlorin ferrochelatase: NY08_1396.

## Shikimate pathway, phosphoenolpyruvate + erythrose-4P => chorismate (module M00022, complete in this genome)
(1) Phosphoenolpyruvate + D-Erythrose 4-phosphate <=> 2-Dehydro-3-deoxy-D-arabino-heptonate 7-phosphate. Phosphoenolpyruvate + D-Erythrose 4-phosphate + H2O <=> 2-Dehydro-3-deoxy-D-arabino-heptonate 7-phosphate + Orthophosphate (R01826, EC 2.5.1.54). Catalysed by 3-deoxy-7-phosphoheptulonate synthase: NY08_2583, NY08_677.
(2) 2-Dehydro-3-deoxy-D-arabino-heptonate 7-phosphate <=> 3-Dehydroquinate. 2-Dehydro-3-deoxy-D-arabino-heptonate 7-phosphate <=> 3-Dehydroquinate + Orthophosphate (R03083, EC 4.2.3.4). Catalysed by 3-dehydroquinate synthase: NY08_1141.
(3) 3-Dehydroquinate <=> 3-Dehydroshikimate. 3-Dehydroquinate <=> 3-Dehydroshikimate + H2O (R03084, EC 4.2.1.10). Catalysed by 3-dehydroquinate dehydratase II: NY08_4902.
(4) 3-Dehydroshikimate <=> Shikimate. Shikimate + NADP+ <=> 3-Dehydroshikimate + NADPH + H+ (R02413, EC 1.1.1.25). Catalysed by shikimate dehydrogenase: NY08_224.
(5) Shikimate <=> Shikimate 3-phosphate. ATP + Shikimate <=> ADP + Shikimate 3-phosphate (R02412, EC 2.7.1.71). Catalysed by shikimate kinase: NY08_1142.
(6) Shikimate 3-phosphate <=> 5-O-(1-Carboxyvinyl)-3-phosphoshikimate. Phosphoenolpyruvate + Shikimate 3-phosphate <=> Orthophosphate + 5-O-(1-Carboxyvinyl)-3-phosphoshikimate (R03460, EC 2.5.1.19). Catalysed by 3-phosphoshikimate 1-carboxyvinyltransferase: NY08_1656.
(7) 5-O-(1-Carboxyvinyl)-3-phosphoshikimate <=> Chorismate. 5-O-(1-Carboxyvinyl)-3-phosphoshikimate <=> Chorismate + Orthophosphate (R01714, EC 4.2.3.5). Catalysed by chorismate synthase: NY08_1143.

## Glyoxylate cycle (module M00012, complete in this genome)
(1) Acetyl-CoA + Oxaloacetate <=> Citrate. Citrate + CoA <=> Acetyl-CoA + H2O + Oxaloacetate (R00351, EC 2.3.3.1). Catalysed by citrate synthase: NY08_2539, NY08_2544, NY08_2986, NY08_2987.
(2) Citrate <=> cis-Aconitate. Citrate <=> cis-Aconitate + H2O (R01325, EC 4.2.1.3). Catalysed by aconitate hydratase: NY08_1074.
(3) cis-Aconitate <=> Isocitrate. Isocitrate <=> cis-Aconitate + H2O (R01900, EC 4.2.1.3). Catalysed by aconitate hydratase: NY08_1074.
(4) Isocitrate <=> Glyoxylate. Isocitrate <=> Succinate + Glyoxylate (R00479, EC 4.1.3.1). Catalysed by isocitrate/methylisocitrate lyase: NY08_4679.
(5) Acetyl-CoA + Glyoxylate <=> (S)-Malate. (S)-Malate + CoA <=> Acetyl-CoA + H2O + Glyoxylate (R00472, EC 2.3.3.9). Catalysed by malate synthase: NY08_924.
(6) (S)-Malate <=> Oxaloacetate. (S)-Malate + NAD+ <=> Oxaloacetate + NADH + H+ (R00342, EC 1.1.1.37). Catalysed by malate dehydrogenase: NY08_2253.

## Threonine biosynthesis, aspartate => homoserine => threonine (module M00018, complete in this genome)
(1) L-Aspartate <=> 4-Phospho-L-aspartate. ATP + L-Aspartate <=> ADP + 4-Phospho-L-aspartate (R00480, EC 2.7.2.4). Catalysed by aspartate kinase: NY08_4228.
(2) 4-Phospho-L-aspartate <=> L-Aspartate 4-semialdehyde. L-Aspartate 4-semialdehyde + Orthophosphate + NADP+ <=> 4-Phospho-L-aspartate + NADPH + H+ (R02291, EC 1.2.1.11). Catalysed by aspartate-semialdehyde dehydrogenase: NY08_4229.
(3) L-Aspartate 4-semialdehyde <=> L-Homoserine. L-Homoserine + NAD+ <=> L-Aspartate 4-semialdehyde + NADH + H+ (R01773, EC 1.1.1.3). Catalysed by homoserine dehydrogenase: NY08_244. Alternatively: L-Homoserine + NADP+ <=> L-Aspartate 4-semialdehyde + NADPH + H+ (R01775, EC 1.1.1.3). Catalysed by homoserine dehydrogenase: NY08_244.
(4) L-Homoserine <=> O-Phospho-L-homoserine. ATP + L-Homoserine <=> ADP + O-Phospho-L-homoserine (R01771, EC 2.7.1.39). Catalysed by homoserine kinase: NY08_246.
(5) O-Phospho-L-homoserine <=> L-Threonine. O-Phospho-L-homoserine + H2O <=> L-Threonine + Orthophosphate (R01466, EC 4.2.3.1). Catalysed by threonine synthase: NY08_245.

## Lycopene biosynthesis, geranylgeranyl-PP => lycopene (module M00097, complete in this genome)
(1) Geranylgeranyl diphosphate <=> Prephytoene diphosphate. 2 Geranylgeranyl diphosphate <=> Diphosphate + Prephytoene diphosphate (R02065, EC 2.5.1.32). Catalysed by 15-cis-phytoene synthase: NY08_680.
(2) Prephytoene diphosphate <=> 15-cis-Phytoene. Prephytoene diphosphate <=> Diphosphate + 15-cis-Phytoene (R04218, EC 2.5.1.32). Catalysed by 15-cis-phytoene synthase: NY08_680.
(3) 15-cis-Phytoene <=> 15,9'-dicis-Phytofluene. Reaction R09653. No gene is listed for this step.
(4) 15,9'-dicis-Phytofluene <=> 9,15,9'-tricis-zeta-Carotene. Reaction R09654. No gene is listed for this step.
(5) 9,15,9'-tricis-zeta-Carotene <=> 9,9'-dicis-zeta-Carotene. Reaction R09655. No gene is listed for this step.
(6) 9,9'-dicis-zeta-Carotene <=> 7,9,9'-tricis-Neurosporene. Reaction R09656. No gene is listed for this step.
(7) 7,9,9'-tricis-Neurosporene <=> 7,9,7',9'-tetracis-Lycopene. Reaction R09658. No gene is listed for this step.
(8) 7,9,7',9'-tetracis-Lycopene <=> Lycopene. Reaction R07512. No gene is listed for this step.
(9) From the product of step 2: 15-cis-Phytoene <=> all-trans-Phytofluene. 15-cis-Phytoene + Acceptor <=> all-trans-Phytofluene + Reduced acceptor (R09692, EC 1.3.99.28, 1.3.99.29, 1.3.99.31). Catalysed by phytoene desaturase: NY08_683.
(10) all-trans-Phytofluene <=> all-trans-zeta-Carotene. all-trans-Phytofluene + Acceptor <=> all-trans-zeta-Carotene + Reduced acceptor (R04787, EC 1.3.99.28, 1.3.99.29, 1.3.99.31). Catalysed by phytoene desaturase: NY08_683.
(11) all-trans-zeta-Carotene <=> all-trans-Neurosporene. all-trans-zeta-Carotene + Reduced acceptor + Oxygen <=> all-trans-Neurosporene + 2 H2O + Acceptor (R04798, EC 1.3.99.26, 1.3.99.28, 1.3.99.31). Catalysed by phytoene desaturase: NY08_683.
(12) all-trans-Neurosporene <=> Lycopene. all-trans-Neurosporene + Reduced acceptor + Oxygen <=> Lycopene + Acceptor + 2 H2O (R04800, EC 1.3.99.26, 1.3.99.31). Catalysed by phytoene desaturase: NY08_683.

## Pantothenate biosynthesis, valine/L-aspartate => pantothenate (module M00119, complete in this genome)
(1) L-Valine <=> 3-Methyl-2-oxobutanoic acid. Reaction R01214 (NY08_3825, NY08_640), as in step 5 of module M00019.
(2) 3-Methyl-2-oxobutanoic acid <=> 2-Dehydropantoate. 5,10-Methylenetetrahydrofolate + 3-Methyl-2-oxobutanoic acid + H2O <=> Tetrahydrofolate + 2-Dehydropantoate (R01226, EC 2.1.2.11). Catalysed by 3-methyl-2-oxobutanoate hydroxymethyltransferase: NY08_621.
(3) 2-Dehydropantoate <=> (R)-Pantoate. (R)-Pantoate + NADP+ <=> 2-Dehydropantoate + NADPH + H+ (R02472, EC 1.1.1.169). Catalysed by 2-dehydropantoate 2-reductase: NY08_2219.
(4) New starting compound: L-Aspartate <=> beta-Alanine. L-Aspartate <=> beta-Alanine + CO2 (R00489, EC 4.1.1.11, 4.1.1.15). Catalysed by aspartate 1-decarboxylase: NY08_2676, NY08_4412; glutamate decarboxylase: NY08_3645.
(5) (R)-Pantoate + beta-Alanine <=> Pantothenate. ATP + (R)-Pantoate + beta-Alanine <=> AMP + Diphosphate + Pantothenate (R02473, EC 6.3.2.1). Catalysed by pantoate--beta-alanine ligase: NY08_4411.

## Leucine biosynthesis, 2-oxoisovalerate => 2-oxoisocaproate (module M00432, complete in this genome)
(1) 3-Methyl-2-oxobutanoic acid + Acetyl-CoA <=> alpha-Isopropylmalate. alpha-Isopropylmalate + CoA <=> Acetyl-CoA + 3-Methyl-2-oxobutanoic acid + H2O (R01213, EC 2.3.3.13). Catalysed by 2-isopropylmalate synthase: NY08_3091, NY08_4225.
(2) alpha-Isopropylmalate <=> (2R,3S)-3-Isopropylmalate. alpha-Isopropylmalate <=> 2-Isopropylmaleate + H2O (R03968, EC 4.2.1.33). Catalysed by 3-isopropylmalate/(R)-2-methylmalate dehydratase large subunit: NY08_1491, NY08_3461; 3-isopropylmalate/(R)-2-methylmalate dehydratase small subunit: NY08_1490, NY08_3460. Then: (2R,3S)-3-Isopropylmalate <=> 2-Isopropylmaleate + H2O (R04001, EC 4.2.1.33). Catalysed by 3-isopropylmalate/(R)-2-methylmalate dehydratase large subunit: NY08_1491, NY08_3461; 3-isopropylmalate/(R)-2-methylmalate dehydratase small subunit: NY08_1490, NY08_3460.
(3) (2R,3S)-3-Isopropylmalate => 4-Methyl-2-oxopentanoate. (2R,3S)-3-Isopropylmalate + NAD+ <=> (2S)-2-Isopropyl-3-oxosuccinate + NADH + H+ (R04426, EC 1.1.1.85). Catalysed by 3-isopropylmalate dehydrogenase: NY08_1499, NY08_3732, NY08_804. Then: 4-Methyl-2-oxopentanoate + CO2 <=> (2S)-2-Isopropyl-3-oxosuccinate (R01652). Non-enzymatic.

## dTDP-L-Rha biosynthesis, Glc-1P => dTDP-L-Rha (module M00793, complete in this genome)
(1) D-Glucose 1-phosphate <=> dTDP-glucose. dTTP + D-Glucose 1-phosphate <=> Diphosphate + dTDP-glucose (R02328, EC 2.7.7.24). Catalysed by glucose-1-phosphate thymidylyltransferase: NY08_3929.
(2) dTDP-glucose <=> dTDP-4-oxo-6-deoxy-D-glucose. dTDP-glucose <=> dTDP-4-oxo-6-deoxy-D-glucose + H2O (R06513, EC 4.2.1.46). Catalysed by dTDP-glucose 4,6-dehydratase: NY08_3932.
(3) dTDP-4-oxo-6-deoxy-D-glucose <=> dTDP-4-dehydro-beta-L-rhamnose (R06514, EC 5.1.3.13). Catalysed by dTDP-4-dehydrorhamnose 3,5-epimerase: NY08_3928.
(4) dTDP-4-dehydro-beta-L-rhamnose <=> dTDP-L-rhamnose. dTDP-L-rhamnose + NADP+ <=> dTDP-4-dehydro-beta-L-rhamnose + NADPH + H+ (R02777, EC 1.1.1.133). Catalysed by dTDP-4-dehydrorhamnose reductase: NY08_1688.

## C10-C20 isoprenoid biosynthesis, bacteria (module M00364, complete in this genome)
(1) Dimethylallyl diphosphate + Isopentenyl diphosphate <=> Geranyl diphosphate. Dimethylallyl diphosphate + Isopentenyl diphosphate <=> Diphosphate + Geranyl diphosphate (R01658, EC 2.5.1.1). Catalysed by geranylgeranyl diphosphate synthase, type I: NY08_684.
(2) Geranyl diphosphate + Isopentenyl diphosphate <=> trans,trans-Farnesyl diphosphate. Geranyl diphosphate + Isopentenyl diphosphate <=> Diphosphate + trans,trans-Farnesyl diphosphate (R02003, EC 2.5.1.10). Catalysed by geranylgeranyl diphosphate synthase, type I: NY08_684.
(3) trans,trans-Farnesyl diphosphate + Isopentenyl diphosphate <=> Geranylgeranyl diphosphate. trans,trans-Farnesyl diphosphate + Isopentenyl diphosphate <=> Diphosphate + Geranylgeranyl diphosphate (R02061, EC 2.5.1.29). Catalysed by geranylgeranyl diphosphate synthase, type I: NY08_684.

## Cysteine biosynthesis, serine => cysteine (module M00021, complete in this genome)
(1) L-Serine <=> O-Acetyl-L-serine. L-Serine + Acetyl-CoA <=> O-Acetyl-L-serine + CoA (R00586, EC 2.3.1.30). Catalysed by serine O-acetyltransferase: NY08_3042.
(2) O-Acetyl-L-serine + Hydrogen sulfide <=> L-Cysteine. O-Acetyl-L-serine + Hydrogen sulfide <=> L-Cysteine + Acetate (R00897, EC 2.5.1.47). Catalysed by cysteine synthase: NY08_4784.

## Heme biosynthesis, plants and bacteria, glutamate => heme (module M00121, partly present)
(1) L-Glutamate <=> L-Glutamyl-tRNA(Glu). tRNA(Glu) + L-Glutamate + ATP <=> L-Glutamyl-tRNA(Glu) + Diphosphate + AMP (R05578, EC 6.1.1.17). Catalysed by glutamyl-tRNA synthetase: NY08_1496, NY08_4143.
(2) L-Glutamyl-tRNA(Glu) <=> (S)-4-Amino-5-oxopentanoate. Reaction R04109 (NY08_4748), as in step 1 of module M00846.
(3) (S)-4-Amino-5-oxopentanoate <=> 5-Aminolevulinate. Reaction R02272 (NY08_4772), as in step 2 of module M00846.
(4) 5-Aminolevulinate <=> Porphobilinogen. Reaction R00036 (NY08_4752), as in step 3 of module M00846.
(5) Porphobilinogen <=> Hydroxymethylbilane. Reaction R00084 (NY08_4749), as in step 4 of module M00846.
(6) Hydroxymethylbilane <=> Uroporphyrinogen III. Reaction R03165 (NY08_1626, NY08_2504, NY08_4751), as in step 5 of module M00846.
(7) Uroporphyrinogen III <=> Coproporphyrinogen III. Uroporphyrinogen III <=> Coproporphyrinogen III + 4 CO2 (R03197, EC 4.1.1.37). Catalysed by uroporphyrinogen decarboxylase: NY08_1201.
(8) Coproporphyrinogen III <=> Protoporphyrinogen IX. Reaction R03220 or R06895. No gene is listed for this step.
(9) Protoporphyrinogen IX <=> Protoporphyrin. Protoporphyrinogen IX + 3 Oxygen <=> Protoporphyrin + 3 Hydrogen peroxide (R03222, EC 1.3.3.4). Catalysed by protoporphyrinogen/coproporphyrinogen III oxidase: NY08_1200. Alternatively: Protoporphyrinogen IX + 3 Quinone <=> Protoporphyrin + 3 Hydroquinone (R09489, EC 1.3.5.3). Catalysed by menaquinone-dependent protoporphyrinogen oxidase: NY08_2933, NY08_2936.
(10) Protoporphyrin <=> Heme. Protoporphyrin + Fe2+ <=> Heme + 2 H+ (R00310, EC 4.98.1.1). Catalysed by protoporphyrin/coproporphyrin ferrochelatase: NY08_1065.

## Riboflavin biosynthesis, plants and bacteria, GTP => riboflavin/FMN/FAD (module M00125, partly present)
(1) GTP <=> 2,5-Diamino-6-(5-phospho-D-ribosylamino)pyrimidin-4(3H)-one. GTP + 4 H2O <=> Formate + 2,5-Diamino-6-(5-phospho-D-ribosylamino)pyrimidin-4(3H)-one + 2 Orthophosphate (R00425, EC 3.5.4.25). Catalysed by 3,4-dihydroxy 2-butanone 4-phosphate synthase / GTP cyclohydrolase II: NY08_1114, NY08_5229.
(2) 2,5-Diamino-6-(5-phospho-D-ribosylamino)pyrimidin-4(3H)-one <=> 5-Amino-6-(5'-phosphoribosylamino)uracil. 2,5-Diamino-6-(5-phospho-D-ribosylamino)pyrimidin-4(3H)-one + H2O <=> 5-Amino-6-(5'-phosphoribosylamino)uracil + Ammonia (R03459, EC 3.5.4.26). Catalysed by diaminohydroxyphosphoribosylaminopyrimidine deaminase / 5-amino-6-(5-phosphoribosylamino)uracil reductase: NY08_1116.
(3) 5-Amino-6-(5'-phosphoribosylamino)uracil <=> 5-Amino-6-(5'-phospho-D-ribitylamino)uracil. 5-Amino-6-(5'-phospho-D-ribitylamino)uracil + NADP+ <=> 5-Amino-6-(5'-phosphoribosylamino)uracil + NADPH + H+ (R03458, EC 1.1.1.193). Catalysed by diaminohydroxyphosphoribosylaminopyrimidine deaminase / 5-amino-6-(5-phosphoribosylamino)uracil reductase: NY08_1116.
(4) 5-Amino-6-(5'-phospho-D-ribitylamino)uracil <=> 5-Amino-6-(1-D-ribitylamino)uracil. Reaction R07280. No gene is listed for this step.
(5) New starting compound: D-Ribulose 5-phosphate <=> L-3,4-Dihydroxybutan-2-one 4-phosphate. D-Ribulose 5-phosphate <=> L-3,4-Dihydroxybutan-2-one 4-phosphate + Formate (R07281, EC 4.1.99.12). Catalysed by 3,4-dihydroxy 2-butanone 4-phosphate synthase / GTP cyclohydrolase II: NY08_1114, NY08_5229.
(6) 5-Amino-6-(1-D-ribitylamino)uracil + L-3,4-Dihydroxybutan-2-one 4-phosphate <=> 6,7-Dimethyl-8-(D-ribityl)lumazine. 5-Amino-6-(1-D-ribitylamino)uracil + L-3,4-Dihydroxybutan-2-one 4-phosphate <=> 6,7-Dimethyl-8-(D-ribityl)lumazine + 2 H2O + Orthophosphate (R04457, EC 2.5.1.78). Catalysed by 6,7-dimethyl-8-ribityllumazine synthase: NY08_1113, NY08_5035.
(7) 6,7-Dimethyl-8-(D-ribityl)lumazine <=> Riboflavin. 2 6,7-Dimethyl-8-(D-ribityl)lumazine <=> Riboflavin + 5-Amino-6-(1-D-ribitylamino)uracil (R00066, EC 2.5.1.9). Catalysed by riboflavin synthase: NY08_1115.
(8) Riboflavin <=> FMN. ATP + Riboflavin <=> ADP + FMN (R00549, EC 2.7.1.26). Catalysed by riboflavin kinase / FMN adenylyltransferase: NY08_1365.
(9) FMN <=> FAD. ATP + FMN <=> Diphosphate + FAD (R00161, EC 2.7.7.2). Catalysed by riboflavin kinase / FMN adenylyltransferase: NY08_1365.

## Menaquinone biosynthesis, chorismate (+ polyprenyl-PP) => menaquinol (module M00116, partly present)
(1) Chorismate <=> Isochorismate (R01717, EC 5.4.4.2). Catalysed by isochorismate synthase: NY08_4520.
(2) Isochorismate <=> 2-Succinyl-5-enolpyruvyl-6-hydroxy-3-cyclohexene-1-carboxylate. Isochorismate + 2-Oxoglutarate <=> 2-Succinyl-5-enolpyruvyl-6-hydroxy-3-cyclohexene-1-carboxylate + CO2 (R08165, EC 2.2.1.9). Catalysed by 2-succinyl-5-enolpyruvyl-6-hydroxy-3-cyclohexene-1-carboxylate synthase: NY08_4813.
(3) 2-Succinyl-5-enolpyruvyl-6-hydroxy-3-cyclohexene-1-carboxylate <=> (1R,6R)-6-Hydroxy-2-succinylcyclohexa-2,4-diene-1-carboxylate. Reaction R08166. No gene is listed for this step.
(4) (1R,6R)-6-Hydroxy-2-succinylcyclohexa-2,4-diene-1-carboxylate <=> 2-Succinylbenzoate. 2-Succinylbenzoate + H2O <=> (1R,6R)-6-Hydroxy-2-succinylcyclohexa-2,4-diene-1-carboxylate (R04031, EC 4.2.1.113). Catalysed by o-succinylbenzoate synthase: NY08_4807.
(5) 2-Succinylbenzoate <=> 2-Succinylbenzoyl-CoA. ATP + 2-Succinylbenzoate + CoA <=> AMP + Diphosphate + 2-Succinylbenzoyl-CoA (R04030, EC 6.2.1.26). Catalysed by o-succinylbenzoate---CoA ligase: NY08_4800.
(6) 2-Succinylbenzoyl-CoA <=> 1,4-Dihydroxy-2-naphthoyl-CoA. 2-Succinylbenzoyl-CoA <=> 1,4-Dihydroxy-2-naphthoyl-CoA + H2O (R07263, EC 4.1.3.36). Catalysed by naphthoate synthase: NY08_4805.
(7) 1,4-Dihydroxy-2-naphthoyl-CoA <=> 1,4-Dihydroxy-2-naphthoate. 1,4-Dihydroxy-2-naphthoyl-CoA + H2O <=> 1,4-Dihydroxy-2-naphthoate + CoA (R07262, EC 3.1.2.28). Catalysed by 1,4-dihydroxy-2-naphthoyl-CoA hydrolase: NY08_1623, NY08_944.
(8) 1,4-Dihydroxy-2-naphthoate + all-trans-Polyprenyl diphosphate <=> Demethylmenaquinol. all-trans-Polyprenyl diphosphate + 1,4-Dihydroxy-2-naphthoate <=> Demethylmenaquinol + Diphosphate + CO2 (R10757, EC 2.5.1.74). Catalysed by 1,4-dihydroxy-2-naphthoate polyprenyltransferase: NY08_4792.
(9) Demethylmenaquinol <=> Menaquinol. Demethylmenaquinol + S-Adenosyl-L-methionine <=> Menaquinol + S-Adenosyl-L-homocysteine (R09736, EC 2.1.1.163). Catalysed by demethylmenaquinone methyltransferase / 2-methoxy-6-polyprenyl-1,4-benzoquinol methylase: NY08_4818.

## Lysine biosynthesis, DAP aminotransferase pathway, aspartate => lysine (module M00527, partly present)
(1) L-Aspartate <=> 4-Phospho-L-aspartate. Reaction R00480 (NY08_4228), as in step 1 of module M00018.
(2) 4-Phospho-L-aspartate <=> L-Aspartate 4-semialdehyde. Reaction R02291 (NY08_4229), as in step 2 of module M00018.
(3) L-Aspartate 4-semialdehyde <=> (2S,4S)-4-Hydroxy-2,3,4,5-tetrahydrodipicolinate. L-Aspartate 4-semialdehyde + Pyruvate <=> (2S,4S)-4-Hydroxy-2,3,4,5-tetrahydrodipicolinate + H2O (R10147, EC 4.3.3.7). Catalysed by 4-hydroxy-tetrahydrodipicolinate synthase: NY08_1314, NY08_957.
(4) (2S,4S)-4-Hydroxy-2,3,4,5-tetrahydrodipicolinate <=> 2,3,4,5-Tetrahydrodipicolinate. 2,3,4,5-Tetrahydrodipicolinate + NAD+ + H2O <=> (2S,4S)-4-Hydroxy-2,3,4,5-tetrahydrodipicolinate + NADH + H+ (R04198, EC 1.17.1.8). Catalysed by 4-hydroxy-tetrahydrodipicolinate reductase: NY08_1324. Alternatively: 2,3,4,5-Tetrahydrodipicolinate + NADP+ + H2O <=> (2S,4S)-4-Hydroxy-2,3,4,5-tetrahydrodipicolinate + NADPH + H+ (R04199, EC 1.17.1.8). Catalysed by 4-hydroxy-tetrahydrodipicolinate reductase: NY08_1324.
(5) 2,3,4,5-Tetrahydrodipicolinate <=> LL-2,6-Diaminoheptanedioate. Reaction R07613. No gene is listed for this step.
(6) LL-2,6-Diaminoheptanedioate <=> meso-2,6-Diaminoheptanedioate (R02735, EC 5.1.1.7). Catalysed by diaminopimelate epimerase: NY08_1285.
(7) meso-2,6-Diaminoheptanedioate <=> L-Lysine. meso-2,6-Diaminoheptanedioate <=> L-Lysine + CO2 (R00451, EC 4.1.1.20). Catalysed by diaminopimelate decarboxylase: NY08_243.

## Tryptophan biosynthesis, chorismate => tryptophan (module M00023, partly present)
(1) Chorismate <=> Anthranilate. Chorismate + Ammonia <=> Anthranilate + Pyruvate + H2O (R00985, EC 4.1.3.27). Catalysed by anthranilate synthase component I: NY08_774. Alternatively: Chorismate + L-Glutamine <=> Anthranilate + Pyruvate + L-Glutamate (R00986, EC 4.1.3.27). Catalysed by anthranilate synthase component I: NY08_774.
(2) Anthranilate <=> N-(5-Phospho-D-ribosyl)anthranilate. N-(5-Phospho-D-ribosyl)anthranilate + Diphosphate <=> Anthranilate + 5-Phospho-alpha-D-ribose 1-diphosphate (R01073, EC 2.4.2.18). Catalysed by anthranilate phosphoribosyltransferase: NY08_658.
(3) N-(5-Phospho-D-ribosyl)anthranilate <=> 1-(2-Carboxyphenylamino)-1-deoxy-D-ribulose 5-phosphate (R03509, EC 5.3.1.24). Catalysed by phosphoribosyl isomerase A: NY08_768.
(4) 1-(2-Carboxyphenylamino)-1-deoxy-D-ribulose 5-phosphate <=> Indoleglycerol phosphate. 1-(2-Carboxyphenylamino)-1-deoxy-D-ribulose 5-phosphate <=> Indoleglycerol phosphate + CO2 + H2O (R03508, EC 4.1.1.48). Catalysed by indole-3-glycerol phosphate synthase: NY08_776.
(5) Indoleglycerol phosphate <=> L-Tryptophan. L-Serine + Indoleglycerol phosphate <=> L-Tryptophan + D-Glyceraldehyde 3-phosphate + H2O (R02722, EC 4.2.1.20). Catalysed by tryptophan synthase alpha chain: NY08_778; tryptophan synthase beta chain: NY08_777.

## Trehalose biosynthesis, D-glucose-1P => trehalose (module M00565, partly present)
(1) D-Glucose 1-phosphate <=> ADP-glucose. ATP + D-Glucose 1-phosphate <=> Diphosphate + ADP-glucose (R00948, EC 2.7.7.27). Catalysed by glucose-1-phosphate adenylyltransferase: NY08_5053.
(2) ADP-glucose <=> Amylose. Reaction R02421. No gene is listed for this step.
(3) Amylose <=> Starch (R02110, EC 2.4.1.18). Catalysed by 1,4-alpha-glucan branching enzyme: NY08_280; 1,4-alpha-glucan branching enzyme: NY08_1536.
(4) Starch <=> Maltodextrin. Starch + n H2O <=> (n+1) Maltodextrin (R11261, EC 3.2.1.68). Catalysed by isoamylase: NY08_1545, NY08_4041, NY08_732.
(5) Maltodextrin <=> 1-alpha-D-[(1->4)-alpha-D-Glucosyl](n-1)-alpha-D-glucopyranoside (R01824, EC 5.4.99.15). Catalysed by (1->4)-alpha-D-glucan 1-alpha-D-glucosylmutase: NY08_731.
(6) 1-alpha-D-[(1->4)-alpha-D-Glucosyl](n-1)-alpha-D-glucopyranoside <=> alpha,alpha-Trehalose. 1-alpha-D-[(1->4)-alpha-D-Glucosyl](n-1)-alpha-D-glucopyranoside + H2O <=> alpha,alpha-Trehalose + Maltodextrin (R11256, EC 3.2.1.141). Catalysed by maltooligosyltrehalose trehalohydrolase: NY08_730.

## Ornithine-ammonia cycle (module M00978, partly present)
(1) Ammonia <=> L-Glutamine. ATP + L-Glutamate + Ammonia <=> ADP + Orthophosphate + L-Glutamine (R00253, EC 6.3.1.2). Catalysed by glutamine synthetase: NY08_1893, NY08_2736, NY08_624, NY08_630.
(2) L-Glutamine <=> Carbamoyl phosphate. 2 ATP + L-Glutamine + HCO3- + H2O <=> 2 ADP + Orthophosphate + L-Glutamate + Carbamoyl phosphate (R00575, EC 6.3.5.5). Catalysed by carbamoyl-phosphate synthase large subunit: NY08_1131; carbamoyl-phosphate synthase small subunit: NY08_1132.
(3) Carbamoyl phosphate <=> L-Citrulline. Carbamoyl phosphate + L-Ornithine <=> Orthophosphate + L-Citrulline (R01398, EC 2.1.3.3). Catalysed by ornithine carbamoyltransferase: NY08_832.
